bin_026 (David-Lee86/min-com-choc): N10-formyl-tetrahydrofolate biosynthesis
Organism: an organism or community that the file does not name
9 reactions and 21 genes.

- a (6S)-5-formyltetrahydrofolate + ATP -> a 5,10-methenyltetrahydrofolate + ADP + phosphate in the cytosol. 5-Formyltetrahydrofolate cyclo-ligase (ADP-forming), encoded by bin_026_contig341_15510_16055_-.
- a 5,10-methenyltetrahydrofolate + H2O <-> an N10-formyltetrahydrofolate + H+ in the cytosol. 5,10-Methenyltetrahydrofolate 5-hydrolase(decyclizing), encoded by bin_026_contig55_8373_9224_-.
- a 5,10-methylenetetrahydrofolate + NADP+ <-> a 5,10-methenyltetrahydrofolate + NADPH in the cytosol. 5,10-methylenetetrahydrofolate:NADP+ oxidoreductase, encoded by bin_026_contig55_8373_9224_-.
- a 5,10-methylenetetrahydrofolate + NADH + H+ -> a 5-methyltetrahydrofolate + NAD+ in the cytosol. RXN-22438, no gene assigned.
- L-homocysteine + a 5-methyltetrahydrofolate -> L-methionine + a tetrahydrofolate in the cytosol. methionine synthase, encoded by (bin_026_contig238_4938_5393_-) or (bin_026_contig238_6527_6928_-) or (bin_026_contig238_6256_6567_-) or (bin_026_contig386_8347_8649_+) or (bin_026_contig386_7887_8327_+) or (bin_026_contig282_3_242_+) or (bin_026_contig238_5440_6189_-).
- glycine + a tetrahydrofolate + NAD+ -> a 5,10-methylenetetrahydrofolate + ammonium + CO2 + NADH in the cytosol. glycine synthase, no gene assigned.
- a 5,10-methylenetetrahydrofolate + dUMP -> dTMP + a 7,8-dihydrofolate in the cytosol. 5,10-Methylenetetrahydrofolate:dUMP C-methyltransferase, encoded by (bin_026_contig151_13831_14223_-) or (bin_026_contig151_14438_14629_-) or (bin_026_contig442_8995_9567_+).
- a 7,8-dihydrofolate + NADPH + H+ -> a tetrahydrofolate + NADP+ in the cytosol. 5,6,7,8-Tetrahydrofolate:NADP+ oxidoreductase, encoded by (bin_026_contig28_11467_11949_-) or (bin_026_contig279_22861_23016_-) or (bin_026_contig279_23035_23583_-).
- L-serine + a tetrahydrofolate <-> glycine + a 5,10-methylenetetrahydrofolate + H2O in the cytosol. 5,10-Methylenetetrahydrofolate:glycine hydroxymethyltransferase, encoded by (bin_026_contig171_13725_14066_+) or (bin_026_contig171_14458_14730_+) or (bin_026_contig444_5645_6754_-) or (bin_026_contig444_6711_6917_-) or (bin_026_contig171_13631_13867_+) or (bin_026_contig171_14068_14301_+).